Golgi transport in Komagataella pastoris
Subsystem of Pichia pastoris (Fxe/biomodels), a genome-scale metabolic model of Komagataella pastoris. It holds 5 reactions.

- Orthophosphate [cytoplasm] + H+ [cytoplasm] <-> Orthophosphate [Golgi apparatus] + H+ [Golgi apparatus]. Orthophosphate golgi transport, no gene assigned.
- H2O [vacuole] <-> H2O [Golgi apparatus]. H2O golgi transport, no gene assigned.
- Phosphatidylserine [cytoplasm] <-> Phosphatidylserine [Golgi apparatus]. Phosphatidylserine golgi transport, no gene assigned.
- Phosphatidylethanolamine [Golgi apparatus] <-> Phosphatidylethanolamine [cytoplasm]. Phosphatidylethanolamine golgi transport, no gene assigned.
- ATP [cytoplasm] + ADP [Golgi apparatus] + H+ [Golgi apparatus] <-> ADP [cytoplasm] + H+ [cytoplasm] + ATP [Golgi apparatus]. ADP-ATP golgi transport, no gene assigned.